GCA_013304445.1 (dienerlab/2026_strain_course): UDP-N-acetylmuramoyl-pentapeptide biosynthesis II (lysine-containing)
Organism: an organism or community that the file does not name
12 reactions and 9 genes.

1. glutamate racemase, EC 5.1.1.3
   L-Glutamate <=> D-Glutamate  (cytosol)
   Genes: JAAITA010000007_1_74

2. UDP-N-acetylmuramoyl-L-alanine:D-glutamate ligase(ADP-forming), EC 6.3.2.9
   ATP + D-Glutamate + UDP-N-acetylmuramoyl-L-alanine => Phosphate + H+ + ADP + UDP-N-acetylmuramoyl-L-alanyl-D-glutamate  (cytosol)
   Genes: JAAITA010000001_1_186

3. UDP-N-acetylmuramoyl-L-alanyl-D-glutamate:L-lysine gamma-ligase (ADP-forming), EC 6.3.2.7
   ATP + L-Lysine + UDP-N-acetylmuramoyl-L-alanyl-D-glutamate => Phosphate + H+ + ADP + UDP-N-acetylmuramoyl-L-alanyl-D-glutamyl-L-lysine  (cytosol)
   Genes: JAAITA010000001_1_167

4. UDP-N-acetylmuramoyl-L-alanyl-D-glutamyl-L-lysine:alanyl-D-alanine ligase (ADP-forming), EC 6.3.2.10
   ATP + Ala-Ala + UDP-N-acetylmuramoyl-L-alanyl-D-glutamyl-L-lysine => Phosphate + H+ + ADP + UDP-N-acetylmuramoyl-L-alanyl-D-glutamyl-L-lysyl-D-alanyl-D-alanine  (cytosol)
   Genes: JAAITA010000007_1_60

5. UDP-N-acetylmuramoyl-L-alanyl-D-glutamate:L-lysine ligase, EC 6.3.2.7
   ATP + L-Lysine + UDP-N-acetylmuramoyl-L-alanyl-D-glutamate => Phosphate + H+ + ADP + UDP-N-acetylmuramoyl-L-alanyl-gamma-D-glutamyl-L-lysine  (cytosol)
   Genes: JAAITA010000001_1_167

6. UDP-N-acetylmuramoyl-L-alanyl-D-glutamyl-L-lysine:alanyl-D-alanine, EC 6.3.2.10
   ATP + Ala-Ala + UDP-N-acetylmuramoyl-L-alanyl-gamma-D-glutamyl-L-lysine => Phosphate + H+ + ADP + UDPMurAc(oyl-L-Ala-D-gamma-Glu-L-Lys-D-Ala-D-Ala)  (cytosol)
   Genes: JAAITA010000007_1_60

7. Phosphoenolpyruvate:UDP-N-acetyl-D-glucosamine 1-carboxyvinyl-transferase, EC 2.5.1.7
   Phosphoenolpyruvate + UDP-N-acetylglucosamine => Phosphate + UDP-N-acetylglucosamine enolpyruvate  (cytosol)
   Genes: JAAITA010000001_1_188 or JAAITA010000014_1_20

8. UDP-N-acetylmuramate:NADP+ oxidoreductase, EC 1.3.1.98
   H+ + NADH + UDP-N-acetylglucosamine enolpyruvate => NAD + UDP-MurNAc  (cytosol)
   Genes: JAAITA010000003_1_111

9. UDP-N-acetylmuramate:L-alanine ligase (ADP-forming), EC 6.3.2.8
   ATP + L-Alanine + UDP-MurNAc => Phosphate + H+ + ADP + UDP-N-acetylmuramoyl-L-alanine  (cytosol)
   Genes: JAAITA010000003_1_17

10. UDP-N-acetylmuramate:NADP+ oxidoreductase, EC 1.3.1.98
   H+ + NADPH + UDP-N-acetylglucosamine enolpyruvate => NADP + UDP-MurNAc  (cytosol)
   Genes: JAAITA010000003_1_111

11. D-AlanineD-Alanine ligase (ADP-forming), EC 6.3.2.4
   ATP + 2 D-Alanine => Phosphate + H+ + ADP + Ala-Ala  (cytosol)
   Genes: JAAITA010000007_1_59

12. UDP-N-acetylmuramoyl-L-alanyl-D-glutamyl-meso-2,6-diaminoheptanedioate:D-alanyl-D-alanine ligase(ADP-forming), EC 6.3.2.10
   ATP + Ala-Ala + UDP-N-acetylmuramoyl-L-alanyl-D-gamma-glutamyl-meso-2-6-diaminopimelate => Phosphate + H+ + ADP + UDP-N-acetylmuramoyl-L-alanyl-D-glutamyl-6-carboxy-L-lysyl-D-alanyl- D-alanine  (cytosol)
   Genes: JAAITA010000007_1_60

Genes: JAAITA010000007_1_74, JAAITA010000001_1_188, JAAITA010000014_1_20, JAAITA010000007_1_59, JAAITA010000001_1_186, JAAITA010000001_1_167, JAAITA010000003_1_111, JAAITA010000003_1_17, JAAITA010000007_1_60